Valine, leucine and isoleucine biosynthesis - Staphylococcus aureus 04-02981 (MRSA)
KEGG pathway suy00290
Organism: Staphylococcus aureus 04-02981 (MRSA) (Prokaryotes > Bacteria > Bacilli > Staphylococcus)
The steps and any description are KEGG's general ones. This genome's genes are matched to them by orthology.
Class: Metabolism > Amino acid metabolism

## Valine/isoleucine biosynthesis, pyruvate => valine / 2-oxobutanoate => isoleucine (module M00019, complete in this genome)
1. Pyruvate => (S)-2-Acetolactate. (S)-2-Acetolactate + CO2 <=> 2 Pyruvate (R00226, EC 2.2.1.6). Catalysed by acetolactate synthase I/II/III large subunit: ilvB (SA2981_1995), alsS (SA2981_2144); acetolactate synthase I/III small subunit: SA2981_1996.
2. (S)-2-Acetolactate <=> 3-Hydroxy-3-methyl-2-oxobutanoic acid (R05071, EC 1.1.1.86). Catalysed by ketol-acid reductoisomerase: ilvC (SA2981_1997).
3. 3-Hydroxy-3-methyl-2-oxobutanoic acid <=> (R)-2,3-Dihydroxy-3-methylbutanoate. (R)-2,3-Dihydroxy-3-methylbutanoate + NADP+ <=> 3-Hydroxy-3-methyl-2-oxobutanoic acid + NADPH + H+ (R04440, EC 1.1.1.86). Catalysed by ketol-acid reductoisomerase: ilvC.
* Alternative to steps 2-3: (S)-2-Acetolactate => (R)-2,3-Dihydroxy-3-methylbutanoate. (R)-2,3-Dihydroxy-3-methylbutanoate + NADP+ <=> (S)-2-Acetolactate + NADPH + H+ (R04439, EC 1.1.1.86). Catalysed by ketol-acid reductoisomerase: ilvC.
4. (R)-2,3-Dihydroxy-3-methylbutanoate => 3-Methyl-2-oxobutanoic acid. (R)-2,3-Dihydroxy-3-methylbutanoate <=> 3-Methyl-2-oxobutanoic acid + H2O (R04441, EC 4.2.1.9). Catalysed by dihydroxy-acid dehydratase: ilvD (SA2981_1994).
5. 3-Methyl-2-oxobutanoic acid => L-Valine. L-Valine + 2-Oxoglutarate <=> 3-Methyl-2-oxobutanoic acid + L-Glutamate (R01214, EC 2.6.1.42). Catalysed by branched-chain amino acid aminotransferase: ilvE (SA2981_0531).
6. New starting compound: 2-Oxobutanoate => (S)-2-Aceto-2-hydroxybutanoate. Pyruvate + 2-Oxobutanoate <=> (S)-2-Aceto-2-hydroxybutanoate + CO2 (R08648, EC 2.2.1.6). Catalysed by acetolactate synthase I/II/III large subunit: ilvB, alsS; acetolactate synthase I/III small subunit: SA2981_1996.
7. (S)-2-Aceto-2-hydroxybutanoate <=> (R)-3-Hydroxy-3-methyl-2-oxopentanoate (R05069, EC 1.1.1.86). Catalysed by ketol-acid reductoisomerase: ilvC.
8. (R)-3-Hydroxy-3-methyl-2-oxopentanoate <=> (R)-2,3-Dihydroxy-3-methylpentanoate. (R)-2,3-Dihydroxy-3-methylpentanoate + NADP+ <=> (R)-3-Hydroxy-3-methyl-2-oxopentanoate + NADPH + H+ (R05068, EC 1.1.1.86). Catalysed by ketol-acid reductoisomerase: ilvC.
9. (R)-2,3-Dihydroxy-3-methylpentanoate => (S)-3-Methyl-2-oxopentanoic acid. (R)-2,3-Dihydroxy-3-methylpentanoate <=> (S)-3-Methyl-2-oxopentanoic acid + H2O (R05070, EC 4.2.1.9). Catalysed by dihydroxy-acid dehydratase: ilvD.
10. (S)-3-Methyl-2-oxopentanoic acid => L-Isoleucine. L-Isoleucine + 2-Oxoglutarate <=> (S)-3-Methyl-2-oxopentanoic acid + L-Glutamate (R02199, EC 2.6.1.42). Catalysed by branched-chain amino acid aminotransferase: ilvE.

## Leucine biosynthesis, 2-oxoisovalerate => 2-oxoisocaproate (module M00432, complete in this genome)
1. 3-Methyl-2-oxobutanoic acid + Acetyl-CoA => alpha-Isopropylmalate. alpha-Isopropylmalate + CoA <=> Acetyl-CoA + 3-Methyl-2-oxobutanoic acid + H2O (R01213, EC 2.3.3.13). Catalysed by 2-isopropylmalate synthase: SA2981_0932, leuA (SA2981_1998).
2. alpha-Isopropylmalate <=> (2R,3S)-3-Isopropylmalate. alpha-Isopropylmalate <=> 2-Isopropylmaleate + H2O (R03968, EC 4.2.1.33). Catalysed by 3-isopropylmalate/(R)-2-methylmalate dehydratase large subunit: leuC (SA2981_2000); 3-isopropylmalate/(R)-2-methylmalate dehydratase small subunit: leuD (SA2981_2001). Then: (2R,3S)-3-Isopropylmalate <=> 2-Isopropylmaleate + H2O (R04001, EC 4.2.1.33). Catalysed by 3-isopropylmalate/(R)-2-methylmalate dehydratase large subunit: leuC; 3-isopropylmalate/(R)-2-methylmalate dehydratase small subunit: leuD.
3. (2R,3S)-3-Isopropylmalate => 4-Methyl-2-oxopentanoate. (2R,3S)-3-Isopropylmalate + NAD+ <=> (2S)-2-Isopropyl-3-oxosuccinate + NADH + H+ (R04426, EC 1.1.1.85). Catalysed by 3-isopropylmalate dehydrogenase: leuB (SA2981_1999). Then: 4-Methyl-2-oxopentanoate + CO2 <=> (2S)-2-Isopropyl-3-oxosuccinate (R01652). Non-enzymatic.

## Isoleucine biosynthesis, pyruvate => 2-oxobutanoate (module M00535, partly present)
1. Pyruvate => (R)-2-Methylmalate. Reaction R07399. No gene is listed for this step.
2. (R)-2-Methylmalate => 2-Methylmaleate. (R)-2-Methylmalate <=> 2-Methylmaleate + H2O (R03896, EC 4.2.1.35). Catalysed by 3-isopropylmalate/(R)-2-methylmalate dehydratase large subunit: leuC; 3-isopropylmalate/(R)-2-methylmalate dehydratase small subunit: leuD.
3. 2-Methylmaleate => D-erythro-3-Methylmalate. 2-Methylmaleate + H2O <=> D-erythro-3-Methylmalate (R03898, EC 4.2.1.35). Catalysed by 3-isopropylmalate/(R)-2-methylmalate dehydratase large subunit: leuC; 3-isopropylmalate/(R)-2-methylmalate dehydratase small subunit: leuD.
4. D-erythro-3-Methylmalate => 2-Oxobutanoate. 2-Oxobutanoate + CO2 + NADH + H+ <=> D-erythro-3-Methylmalate + NAD+ (R00994, EC 1.1.1.85). Catalysed by 3-isopropylmalate dehydrogenase: leuB.

## Further reactions
* L-Threonine => 2-Oxobutanoate. L-Threonine <=> 2-Oxobutanoate + Ammonia (R00996, EC 4.3.1.19). Catalysed by threonine dehydratase: ilvA (SA2981_1393), ilvA (SA2981_2002).
* L-Leucine <=> 4-Methyl-2-oxopentanoate. L-Leucine + 2-Oxoglutarate <=> 4-Methyl-2-oxopentanoate + L-Glutamate (R01090, EC 2.6.1.42). Catalysed by branched-chain amino acid aminotransferase: ilvE.

## Modules complete in this genome
* Valine/isoleucine biosynthesis, pyruvate => valine / 2-oxobutanoate => isoleucine (M00019)
* Isoleucine biosynthesis, threonine => 2-oxobutanoate => isoleucine (M00570)
* Leucine biosynthesis, 2-oxoisovalerate => 2-oxoisocaproate (M00432)
